One subsystem of 626932.184 (emmamglass/ProbioticsAndWomensHealth), a genome-scale metabolic model of Alistipes indistinctus: 6 reactions and 5 genes.
The model file names no subsystems; reactions are grouped by the subsystem or pathway that their identifiers have in BiGG, VMH, KEGG or MetaCyc, so a group may be only a fragment of its pathway.
Identifiers like dalk:DSCA_58830 are KEGG genes, often of other species, which seem to stand in for this genome's matching genes.

1. Butanoyl-CoA:oxygen 2-oxidoreductase, EC 1.3.3.6, 1.3.8.1, 1.3.99.-
   Butyryl-CoA + FAD <=> Crotonyl-CoA + FADH2  (cytosol)
   Genes: dalk:DSCA_58830 or ctc:CTC_01387 or lbj:LBJ_1648

2. Lauroyl-CoA:(acceptor) 2,3-oxidoreductase, EC 1.3.3.6, 1.3.99.-, 1.3.99.13
   (2E)-Dodecenoyl-CoA + FADH2 => Lauroyl-CoA + FAD  (cytosol)
   Genes: dalk:DSCA_58830 or lbj:LBJ_1648

3. Octanoyl-CoA:oxygen 2-oxidoreductase, EC 1.3.3.6, 1.3.99.-, 1.3.99.13
   (2E)-Octenoyl-CoA + FADH2 => Octanoyl-CoA + FAD  (cytosol)
   Genes: dalk:DSCA_58830 or lbj:LBJ_1648

4. Decanoyl-CoA:(acceptor) 2,3-oxidoreductase, EC 1.3.3.6, 1.3.99.-, 1.3.99.13
   (2E)-Decenoyl-CoA + FADH2 => Decanoyl-CoA + FAD  (cytosol)
   Genes: dalk:DSCA_58830 or lbj:LBJ_1648

5. primary_alcohol:NAD+ oxidoreductase, EC 1.1.1.1, 1.1.1.71
   1-Alcohol + NAD <=> NADH + H+ + RCHO  (cytosol)
   Genes: ssm:Spirs_1442

6. Aldehyde:NAD+ oxidoreductase, EC 1.2.1.3, 1.2.1.5
   RCHO + H2O + NAD <=> Fatty acid + NADH + 2 H+  (cytosol)
   Genes: ash:AL1_16690

Genes: dalk:DSCA_58830, ctc:CTC_01387, lbj:LBJ_1648, ash:AL1_16690, ssm:Spirs_1442

Subsystem: Fatty Acid Degradation